TannulataAnkara (maureencarey/paradigm): Vitamins & Cofactor Biosynthesis
Organism: an organism or community that the file does not name
4 reactions and 1 gene.
The model file names no subsystems; reactions are grouped by the subsystem or pathway that their identifiers have in BiGG, VMH, KEGG or MetaCyc, so a group may be only a fragment of its pathway.

reaction | equation | compartment | EC | gene rule | PMID
MDHi2 | H+ + NADH + Oxaloacetate => L-Malate + NAD+ | cytosol | 1.1.1.37, 1.1.1.299 | TA09590-t26_1-p1 | -
MDHy | L-Malate + NADP+ => H+ + NADPH + Oxaloacetate | cytosol | 1.1.1.82, 1.1.1.299 | TA09590-t26_1-p1 | -
SLDy | NADP+ + Sl L c => 3-Sulfopyruvate + H+ + NADPH | cytosol | 1.1.1.272 | TA09590-t26_1-p1 | -
SLDxi2 | 3-Sulfopyruvate + H+ + NADH => NAD+ + Sl L c | cytosol | 1.1.1.310 | TA09590-t26_1-p1 | -